Thiamine metabolism in Helicobacter pylori HLJHP271
Subsystem of AGORA2 Helicobacter pylori HLJHP271, a genome-scale metabolic model of Helicobacter pylori HLJHP271, version 2.01. It holds 7 reactions and 11 genes.
Reactions are grouped by the subsystem they have in other AGORA2 strains.

reaction | equation | compartment | EC | gene rule | PMID
hydroxyethylthiazole kinase | 4-Methyl-5-(2-hydroxyethyl)-thiazole + ATP -> 4-Methyl-5-(2-phosphoethyl)-thiazole + ADP + proton | cytoplasm | 2.7.1.50 | B443_RS0100775 or WP_025447860.1 | -
thiamine-phosphate diphosphorylase | 2-Methyl-4-amino-5-hydroxymethylpyrimidine diphosphate + 4-Methyl-5-(2-phosphoethyl)-thiazole + proton -> Diphosphate + Thiamin monophosphate | cytoplasm | 2.5.1.3 | B443_RS0100785 | -
Thiamine-phosphate diphosphorylase | 2-Methyl-4-amino-5-hydroxymethylpyrimidine diphosphate + 4-Methyl-5-[2-(phosphonooxy)ethyl]-1,3-thiazole-2-carboxylate + 2 proton <-> Carbon dioxide + Diphosphate + Thiamin monophosphate | cytoplasm | - | 1214222.3.143_5.peg | -
hydroxymethylpyrimidine kinase (ATP) | 4-Amino-5-hydroxymethyl-2-methylpyrimidine + ATP -> 4-Amino-2-methyl-5-phosphomethylpyrimidine + ADP + proton | cytoplasm | 2.7.1.49 | B443_RS0100780 | -
phosphomethylpyrimidine kinase | 4-Amino-2-methyl-5-phosphomethylpyrimidine + ATP -> 2-Methyl-4-amino-5-hydroxymethylpyrimidine diphosphate + ADP | cytoplasm | 2.7.4.7 | 1214222.3.142_18.peg | -
thiazole phosphate synthesis | ATP + L-cysteine + 1-deoxy-D-xylulose 5-phosphate + L-tyrosine -> 4-Hydroxy-benzyl alcohol + 4-Methyl-5-(2-phosphoethyl)-thiazole + L-alanine + AMP + Carbon dioxide + Water + proton + Diphosphate | cytoplasm | - | unknown gene and B443_RS0100950 and unknown gene and (B443_RS0103865 or WP_017283194.1 or B443_RS0106480) and unknown genes | -
Thiamin Pyrophosphokinase (Ec 2.7.6.2) | ATP + Thiamin -> AMP + proton + Thiamine diphosphate | cytoplasm | 2.7.6.2 | B443_RS0107765 | -

Genes: B443_RS0100775, WP_025447860.1, B443_RS0100780, 1214222.3.142_18.peg, B443_RS0100950, B443_RS0103865, WP_017283194.1, B443_RS0106480, B443_RS0107765, B443_RS0100785, 1214222.3.143_5.peg